SRR9274579.asm1 (Gibbons-Lab/2021_microbiome_course_data): Nucleotide Salvage Pathway
Organism: an organism or community that the file does not name
103 reactions and 49 genes.
The model file names no subsystems; reactions are grouped by the subsystem or pathway that their identifiers have in BiGG, VMH, KEGG or MetaCyc, so a group may be only a fragment of its pathway.

- 3 UMP + H2O => Phosphate + Uridine in the periplasm. 3'-nucleotidase (UMP) (periplasm) (EC 3.1.3.6), encoded by k141_634_150.
- 3 CMP + H2O => Cytidine + Phosphate in the periplasm. 3'-nucleotidase (CMP) (periplasm) (EC 3.1.3.6), encoded by k141_634_150.
- 3 AMP + H2O => Adenosine + Phosphate in the periplasm. 3'-nucleotidase (AMP) (periplasm) (EC 3.1.3.6), encoded by k141_634_150.
- Guanosine 3 phosphate + H2O => Guanosine + Phosphate in the periplasm. 3'-nucleotidase (GMP) (periplasm) (EC 3.1.3.6), encoded by k141_634_150.
- Adenine + H2O + H+ => Hypoxanthine + Ammonium in the cytosol. Adenine deaminase (EC 3.5.4.2), encoded by k141_1132_6.
- Hypoxanthine + 5-Phospho-alpha-D-ribose 1-diphosphate => IMP + Diphosphate in the cytosol. Hypoxanthine phosphoribosyltransferase (Hypoxanthine) (EC 2.4.2.8), encoded by k141_172_2 or k141_189_32.
- H2O + IMP => Inosine + Phosphate in the cytosol. 5'-nucleotidase (IMP) (EC 3.1.3.5, 3.1.3.99), encoded by k141_558_18.
- H2O + Inosine => Hypoxanthine + D-Ribose in the cytosol. Inosine hydrolase (EC 3.2.2.1, 3.2.2.2, 3.2.2.8), encoded by k141_1247_64 or k141_300_5.
- Deoxyinosine + Phosphate <=> 2-Deoxy-D-ribose 1-phosphate + Hypoxanthine in the cytosol. Purine-nucleoside phosphorylase (Deoxyinosine) (EC 2.4.2.1, 2.4.2.4), no gene assigned.
- Deoxyguanosine + Phosphate <=> 2-Deoxy-D-ribose 1-phosphate + Guanine in the cytosol. Purine-nucleoside phosphorylase (Deoxyguanosine) (EC 2.4.2.1, 2.4.2.4), no gene assigned.
- Phosphate + Thymidine <=> 2-Deoxy-D-ribose 1-phosphate + Thymine in the cytosol. Thymidine phosphorylase (EC 2.4.2.2, 2.4.2.4), no gene assigned.
- Guanine + H2O + H+ => Ammonium + Xanthine in the cytosol. Guanine deaminase (EC 3.5.4.3), encoded by k141_664_2.
- 5-Phospho-alpha-D-ribose 1-diphosphate + Xanthine => Diphosphate + Xanthosine 5'-phosphate in the cytosol. Xanthine phosphoribosyltransferase (EC 2.4.2.22, 2.4.2.8), encoded by k141_172_2 or k141_189_32 or k141_768_75.
- H2O + Xanthosine 5'-phosphate => Phosphate + Xanthosine in the cytosol. 5'-nucleotidase (XMP) (EC 3.1.3.5), encoded by k141_558_18.
- H2O + Xanthosine => D-Ribose + Xanthine in the cytosol. Xanthosine hydrolase (EC 3.2.2.1), encoded by k141_1247_64 or k141_300_5.
- Guanine + 5-Phospho-alpha-D-ribose 1-diphosphate => GMP + Diphosphate in the cytosol. Guanine phosphoribosyltransferase (EC 2.4.2.22, 2.4.2.7, 2.4.2.8), encoded by k141_1185_10 or k141_172_2 or k141_189_32.
- ATP + GMP <=> ADP + GDP in the cytosol. Guanylate kinase (GMP:ATP) (EC 2.7.4.8), encoded by k141_260_41.
- GMP + H2O => Guanosine + Phosphate in the cytosol. 5'-nucleotidase (GMP) (EC 3.1.3.5), encoded by k141_558_18.
- AMP + ATP <=> 2 ADP in the cytosol. Adenylate kinase (EC 2.7.4.3), encoded by k141_558_50.
- AMP + GTP <=> ADP + GDP in the cytosol. Adentylate kinase (GTP) (EC 2.7.4.10, 2.7.4.4), encoded by k141_558_50.
- ATP => CAMP + Diphosphate in the cytosol. Adenylate cyclase (EC 4.6.1.1), encoded by k141_1188_8.
- CAMP + H2O => AMP + H+ in the cytosol. 3',5'-cyclic-nucleotide phosphodiesterase (EC 3.1.4.17, 3.1.4.53), no gene assigned.
- ADPribose + H2O => AMP + 2 H+ + Alpha-D-Ribose 5-phosphate in the cytosol. ADPribose diphosphatase (EC 3.6.1.13), encoded by k141_1188_28 or k141_1188_32 or k141_830_2.
- Adenine + 5-Phospho-alpha-D-ribose 1-diphosphate => AMP + Diphosphate in the cytosol. Adenine phosphoribosyltransferase (EC 2.4.2.7, 2.4.2.8), encoded by k141_1185_10 or k141_189_32 or k141_19_1.
- 2 ATP + H+ => P1,P4-Bis(5'-adenosyl) tetraphosphate + Diphosphate in the cytosol. Ap4A synthetase (EC 2.7.7), encoded by k141_558_1.
- P1,P4-Bis(5'-adenosyl) tetraphosphate + H2O => 2 ADP + 2 H+ in the cytosol. Ap4A hydrolase (EC 3.6.1.41), encoded by k141_768_44.
- ATP + H2O + H+ => ITP + Ammonium in the cytosol. ATP amine hydrolysis (spontaneous) (EC 3.5.4.17, 3.5.4.18), spontaneous (no gene).
- AMP + ITP <=> ADP + IDP in the cytosol. Adentylate kinase (ITP), encoded by k141_558_50.
- H2O + ITP => H+ + IMP + Diphosphate in the cytosol. Nucleoside triphosphate pyrophosphorylase (itp) (EC 3.6.1.-, 3.6.1.8, 3.6.1.9), encoded by k141_578_161 or k141_709_2.
- ATP + CMP <=> ADP + CDP in the cytosol. Cytidylate kinase (CMP) (EC 2.7.4.14, 2.7.4.25), encoded by k141_1185_18.
- ATP + CDP <=> ADP + CTP in the cytosol. Nucleoside-diphosphate kinase (ATP:CDP) (EC 2.7.4.6), encoded by k141_558_50.
- CTP + H2O => CDP + H+ + Phosphate in the cytosol. Nucleoside-triphosphatase (CTP) (EC 3.6.1.15, 3.6.1.5), encoded by k141_578_160.
- CDP + H+ + Phosphoenolpyruvate => CTP + Pyruvate in the cytosol. Pyruvate kinase(4) (EC 2.7.1.40), encoded by k141_1188_33 or k141_724_1.
- CTP + H2O => CMP + H+ + Diphosphate in the cytosol. Nucleoside triphosphate pyrophosphorylase (ctp) (EC 3.6.1.65, 3.6.1.8, 3.6.1.9), encoded by k141_1188_212 or k141_706_36 or k141_830_2.
- CTP + Reduced thioredoxin => DCTP + H2O + Oxidized thioredoxin in the cytosol. Ribonucleoside triphosphate reductase  CTP (EC 1.17.4.2), encoded by k141_1247_123 or k141_1247_60 or (k141_1247_59 and k141_1247_60).
- DCTP + H2O + H+ => DUTP + Ammonium in the cytosol. DCTP deaminase (EC 3.5.4.13), encoded by k141_38_1 or k141_664_5.
- DUTP + H2O => DUMP + H+ + Diphosphate in the cytosol. DUTP diphosphatase (EC 3.6.1.-, 3.6.1.23, 3.6.1.9), encoded by k141_260_4 or k141_578_161 or k141_830_2.
- DUMP + H2O => Deoxyuridine + Phosphate in the cytosol. 5'-nucleotidase (dUMP) (EC 3.1.3.5, 3.1.3.89), encoded by k141_558_18.
- ATP + Deoxyuridine => ADP + DUMP + H+ in the cytosol. Deoxyuridine kinase (ATP:Deoxyuridine) (EC 2.7.1.145, 2.7.1.21), no gene assigned.
- DUMP + 5,10-Methylenetetrahydrofolate => 7,8-Dihydrofolate + DTMP in the cytosol. Thymidylate synthase (EC 2.1.1.45), encoded by k141_705_12.
- ATP + DTMP <=> ADP + DTDP in the cytosol. DTMP kinase (EC 2.7.4.12, 2.7.4.13, 2.7.4.9), encoded by k141_634_89.
- ATP + DTDP <=> ADP + DTTP in the cytosol. Nucleoside-diphosphate kinase (ATP:dTDP) (EC 2.7.4.6), encoded by k141_558_50.
- DTTP + H2O => DTMP + H+ + Diphosphate in the cytosol. Nucleoside triphosphate pyrophosphorylase (dttp) (EC 3.6.1.19, 3.6.1.9), encoded by k141_830_2.
- DTMP + H2O => Phosphate + Thymidine in the cytosol. 5'-nucleotidase (dTMP) (EC 3.1.3.35, 3.1.3.5, 3.1.3.89), encoded by k141_558_18.
- ATP + Thymidine => ADP + DTMP + H+ in the cytosol. Thymidine kinase (ATP:thymidine) (EC 2.7.1.145, 2.7.1.21), encoded by k141_634_89.
- DTDP + H+ + Phosphoenolpyruvate => DTTP + Pyruvate in the cytosol. RE2954, encoded by k141_724_1.
- ATP + DUMP <=> ADP + DUDP in the cytosol. Uridylate kinase (dUMP) (EC 2.7.4.13, 2.7.4.4, 2.7.4.9), encoded by k141_1185_18 or k141_1248_43 or k141_634_89.
- ATP + DUDP <=> ADP + DUTP in the cytosol. Nucleoside-diphosphate kinase (ATP:dUDP) (EC 2.7.4.6), encoded by k141_558_50.
- ATP + DCDP <=> ADP + DCTP in the cytosol. Nucleoside-diphosphate kinase (ATP:dCDP) (EC 2.7.4.6), encoded by k141_558_50.
- DCTP + H2O => DCMP + H+ + Diphosphate in the cytosol. Nucleoside triphosphate pyrophosphorylase (dctp) (EC 3.6.1.12, 3.6.1.65, 3.6.1.9), encoded by k141_1188_212 or k141_706_36 or k141_830_2.
- ATP + DCMP <=> ADP + DCDP in the cytosol. Cytidylate kinase (dCMP) (EC 2.7.4.13, 2.7.4.14, 2.7.4.25), encoded by k141_1185_18.
- DCMP + H2O => Deoxycytidine + Phosphate in the cytosol. 5'-nucleotidase (dCMP) (EC 3.1.3.5, 3.1.3.89), encoded by k141_558_18.
- CTP + Flavodoxin (reduced) - obsolete => DCTP + Flavodoxin (oxidized) - obsolete + H2O in the cytosol. Ribonucleoside-triphosphate reductase (CTP) (flavodoxin), encoded by k141_1247_60 or (k141_1247_59 and k141_1247_60).
- CDP + Reduced thioredoxin => DCDP + H2O + Oxidized thioredoxin in the cytosol. Ribonucleoside-diphosphate reductase (CDP) (EC 1.17.4.1), encoded by k141_1247_123 or k141_558_131 or (k141_558_131 and k141_558_132) or (k141_221_3 and k141_558_131 and k141_558_132).
- CDP + Glutaredoxin (reduced) => DCDP + Glutaredoxin (oxidized) + H2O in the cytosol. Ribonucleoside-diphosphate reductase (CDP) (glutaredoxin), encoded by k141_558_131 and k141_558_132.
- ATP + DAMP <=> ADP + DADP in the cytosol. Deoxyadenylate kinase (EC 2.7.4.11, 2.7.4.13, 2.7.4.3), encoded by k141_558_50.
- ATP + DADP <=> ADP + DATP in the cytosol. Nucleoside-diphosphate kinase (ATP:dADP) (EC 2.7.4.6), encoded by k141_558_50.
- DATP + H2O + H+ => DITP(4-) + Ammonium in the cytosol. DATP amine hydrolysis (spontaneous), spontaneous (no gene).
- DITP(4-) + H2O => DIMP C10H12N4O7P + H+ + Diphosphate in the cytosol. Nucleoside triphosphate pyrophosphorylase (ditp) (EC 3.6.1.-, 3.6.1.66), encoded by k141_578_161 or k141_709_2.
- DIMP C10H12N4O7P + H2O => Deoxyinosine + Phosphate in the cytosol. 5'-nucleotidase (dIMP), no gene assigned.
- 5,6-dihydrouracil + NAD+ <=> H+ + NADH + Uracil in the cytosol. Dihydrouracil dehydrogenase (NAD) (EC 1.3.1.1), encoded by k141_706_44.
- 5-Phospho-alpha-D-ribose 1-diphosphate + Uracil => Diphosphate + UMP in the cytosol. Uracil phosphoribosyltransferase (EC 2.4.2.9), encoded by k141_369_9 or k141_36_2.
- H2O + UMP => Phosphate + Uridine in the cytosol. 5'-nucleotidase (UMP) (EC 3.1.3.5), encoded by k141_558_18.
- ATP + UMP <=> ADP + UDP in the cytosol. UMP kinase (EC 2.7.4.14, 2.7.4.22, 2.7.4.4), encoded by k141_1185_18 or k141_1248_43 or (k141_1185_18 and k141_1248_43).
- GTP + 2 H2O => GMP + 2 H+ + 2 Phosphate in the cytosol. GTP diphosphohydrolase (EC 3.6.1.5), encoded by k141_260_3.
- GTP + H2O + H+ => Ammonium + XTP in the cytosol. GTP amine hydrolysis (spontaneous), spontaneous (no gene).
- H2O + XTP => H+ + Diphosphate + Xanthosine 5'-phosphate in the cytosol. Nucleoside triphosphate pyrophosphorylase (xtp) (EC 3.6.1.-, 3.6.1.66), encoded by k141_578_161 or k141_709_2.
- ATP + GDP <=> ADP + GTP in the cytosol. Nucleoside-diphosphate kinase (ATP:GDP) (EC 2.7.4.6), encoded by k141_558_50.
- ATP + UDP <=> ADP + UTP in the cytosol. Nucleoside-diphosphate kinase (ATP:UDP) (EC 2.7.4.6), encoded by k141_558_50.
- H2O + UTP => H+ + Diphosphate + UMP in the cytosol. Nucleoside triphosphate pyrophosphorylase (utp) (EC 3.6.1.8, 3.6.1.9), encoded by k141_578_161.
- Reduced thioredoxin + UTP => DUTP + H2O + Oxidized thioredoxin in the cytosol. Ribonucleoside triphosphate reductase  UTP (EC 1.17.4.2), encoded by k141_1247_123 or k141_1247_60 or (k141_1247_59 and k141_1247_60).
- Flavodoxin (reduced) - obsolete + UTP => DUTP + Flavodoxin (oxidized) - obsolete + H2O in the cytosol. Ribonucleoside-triphosphate reductase (UTP) (flavodoxin), encoded by k141_1247_60 or (k141_1247_59 and k141_1247_60).
- ATP + H+ + Nicotinate D-ribonucleotide <=> Deamino-NAD+ + Diphosphate in the cytosol. Nicotinate-nucleotide adenylyltransferase (EC 2.7.7.1, 2.7.7.18), encoded by k141_1248_102.
- H2O + UMP => Phosphate + Uridine in the periplasm. 5'-nucleotidase (UMP) (EC 3.1.3.5), encoded by k141_634_150.
- CMP + H2O => Cytidine + Phosphate in the cytosol. 5'-nucleotidase (CMP) (EC 3.1.3.5, 3.1.3.91), encoded by k141_558_18.
- CMP + H2O => Cytidine + Phosphate in the periplasm. 5'-nucleotidase (CMP) (EC 3.1.3.5, 3.1.3.91), encoded by k141_634_150.
- DAMP + H2O => Deoxyadenosine + Phosphate in the cytosol. 5'-nucleotidase (dAMP) (EC 3.1.3.5, 3.1.3.89), encoded by k141_558_18.
- Deoxyadenosine + H2O + H+ => Deoxyinosine + Ammonium in the cytosol. Deoxyadenosine deaminase (EC 3.5.4.4), encoded by k141_1132_6.
- AMP + H2O => Adenosine + Phosphate in the cytosol. 5'-nucleotidase (AMP) (EC 3.1.3.5), encoded by k141_558_18.
- Adenosine + H2O + H+ => Inosine + Ammonium in the cytosol. Adenosine deaminase (EC 3.5.4.4), encoded by k141_1132_6.
- Adenosine + ATP => ADP + AMP + H+ in the cytosol. Adenosine kinase (EC 2.7.1.20, 2.7.1.74), encoded by k141_558_50.
- AMP + H2O => Adenosine + Phosphate in the periplasm. 5'-nucleotidase (AMP) (EC 3.1.3.5), encoded by k141_634_150.
- GMP + H2O => Guanosine + Phosphate in the periplasm. 5'-nucleotidase (GMP) (EC 3.1.3.5), encoded by k141_634_150.
- GTP + H2O => GDP + H+ + Phosphate in the cytosol. Nucleoside-triphosphatase (GTP) (EC 3.6.1.15, 3.6.1.5, 3.6.5.1, 3.6.5.2, 3.6.5.3, 3.6.5.4, 3.6.5.5, 3.6.5.6), encoded by k141_1188_246 or k141_260_50 or k141_558_35 or (k141_260_49 and k141_260_50).
- GTP + H2O => GMP + H+ + Diphosphate in the cytosol. Nucleoside triphosphate pyrophosphorylase (gtp) (EC 3.6.1.-, 3.6.1.8, 3.6.1.9), encoded by k141_558_131 or k141_578_161 or k141_830_2.
- GTP + H2O => Guanosine + Inorganic triphosphate in the cytosol. Nucleoside triphosphate tripolyhydrolase, encoded by k141_260_92.
- H+ + Phosphoenolpyruvate + UDP => Pyruvate + UTP in the cytosol. Pyruvate kinase(2) (EC 2.7.1.40), encoded by k141_1188_33 or k141_724_1.
- GDP + H+ + Phosphoenolpyruvate => GTP + Pyruvate in the cytosol. Pyruvate kinase(3) (EC 2.7.1.40), encoded by k141_1188_33 or k141_724_1.
- ADP + Reduced thioredoxin => DADP + H2O + Oxidized thioredoxin in the cytosol. Ribonucleoside-diphosphate reductase (ADP) (EC 1.17.4.1), encoded by k141_1247_123 or k141_558_131 or (k141_558_131 and k141_558_132) or (k141_221_3 and k141_558_131 and k141_558_132).
- ADP + Glutaredoxin (reduced) => DADP + Glutaredoxin (oxidized) + H2O in the cytosol. Ribonucleoside-diphosphate reductase (ADP) (glutaredoxin), encoded by k141_558_131 and k141_558_132.
- GDP + Reduced thioredoxin => DGDP + H2O + Oxidized thioredoxin in the cytosol. Ribonucleoside-diphosphate reductase (GDP) (EC 1.17.4.1), encoded by k141_1247_123 or k141_558_131 or (k141_558_131 and k141_558_132) or (k141_221_3 and k141_558_131 and k141_558_132).
- ATP + DGMP <=> ADP + DGDP in the cytosol. Deoxyguanylate kinase (dGMP:ATP) (EC 2.7.4.12, 2.7.4.13, 2.7.4.8), encoded by k141_260_41.
- ATP + DGDP <=> ADP + DGTP in the cytosol. Nucleoside-diphosphate kinase (ATP:dGDP) (EC 2.7.4.6), encoded by k141_558_50.
- DGTP + H2O => DGMP + H+ + Diphosphate in the cytosol. Nucleoside triphosphate pyrophosphorylase (dgtp) (EC 3.6.1.-, 3.6.1.19, 3.6.1.9), encoded by k141_578_161 or k141_830_2.
- DGMP + H2O => Deoxyguanosine + Phosphate in the cytosol. 5'-nucleotidase (dGMP) (EC 3.1.3.5, 3.1.3.89), encoded by k141_558_18.
- DGTP + H2O => Deoxyguanosine + Inorganic triphosphate in the cytosol. Nucleoside triphosphate tripolyhydrolase (EC 3.1.5.1), encoded by k141_260_92.
- GDP + Glutaredoxin (reduced) => DGDP + Glutaredoxin (oxidized) + H2O in the cytosol. Ribonucleoside-diphosphate reductase (GDP) (glutaredoxin), encoded by k141_558_131 and k141_558_132.
- Reduced thioredoxin + UDP => DUDP + H2O + Oxidized thioredoxin in the cytosol. Ribonucleoside-diphosphate reductase (UDP) (EC 1.17.4.1), encoded by k141_1247_123 or k141_558_131 or (k141_558_131 and k141_558_132) or (k141_221_3 and k141_558_131 and k141_558_132).
- Glutaredoxin (reduced) + UDP => DUDP + Glutaredoxin (oxidized) + H2O in the cytosol. Ribonucleoside-diphosphate reductase (UDP) (glutaredoxin), encoded by k141_558_131 and k141_558_132.
- ATP + Reduced thioredoxin => DATP + H2O + Oxidized thioredoxin in the cytosol. Ribonucleoside triphosphate reductase  ATP (EC 1.17.4.2), encoded by k141_1247_123 or k141_1247_60 or (k141_1247_59 and k141_1247_60).
- ATP + Flavodoxin (reduced) - obsolete => DATP + Flavodoxin (oxidized) - obsolete + H2O in the cytosol. Ribonucleoside-triphosphate reductase (ATP) (flavodoxin), encoded by k141_1247_60 or (k141_1247_59 and k141_1247_60).
- GTP + Reduced thioredoxin => DGTP + H2O + Oxidized thioredoxin in the cytosol. Ribonucleoside triphosphate reductase  GTP (EC 1.17.4.2), encoded by k141_1247_123 or k141_1247_60 or (k141_1247_59 and k141_1247_60).
- Flavodoxin (reduced) - obsolete + GTP => DGTP + Flavodoxin (oxidized) - obsolete + H2O in the cytosol. Ribonucleoside-triphosphate reductase (GTP) (flavodoxin), encoded by k141_1247_60 or (k141_1247_59 and k141_1247_60).